Cardiolipin Biosynthesis CL(16:0/18:0/18:0/18:3(6Z,9Z,12Z)) (SMP0083557, PW084575)

Organism: Caenorhabditis elegans
Category: Metabolic

Description
Cardiolipin (CL) is an important component of the inner mitochondrial membrane where it constitutes about 20% of the total lipid composition. It is essential for the optimal function of numerous enzymes that are involved in mitochondrial energy metabolism (Wikipedia). Cardiolipin biosynthesis occurs mainly in the mitochondria, but there also exists an alternative synthesis route for CDP-diacylglycerol that takes place in the endoplasmic reticulum. This second route may supplement this pathway. All membrane-localized enzymes are coloured dark green in the image. First, dihydroxyacetone phosphate (or glycerone phosphate) from glycolysis is used by the cytosolic enzyme glycerol-3-phosphate dehydrogenase [NAD(+)] to synthesize sn-glycerol 3-phosphate. Second, the mitochondrial outer membrane enzyme glycerol-3-phosphate acyltransferase esterifies an acyl-group to the sn-1 position of sn-glycerol 3-phosphate to form 1-acyl-sn-glycerol 3-phosphate (lysophosphatidic acid or LPA). Third, the enzyme 1-acyl-sn-glycerol-3-phosphate acyltransferase converts LPA into phosphatidic acid (PA or 1,2-diacyl-sn-glycerol 3-phosphate) by esterifying an acyl-group to the sn-2 position of the glycerol backbone. PA is then transferred to the inner mitochondrial membrane to continue cardiolipin synthesis. Fourth, magnesium-dependent phosphatidate cytidylyltransferase catalyzes the conversion of PA into CDP-diacylglycerol. Fifth, CDP-diacylglycerol--glycerol-3-phosphate 3-phosphatidyltransferase synthesizes phosphatidylglycerophosphate (PGP). Sixth, phosphatidylglycerophosphatase and protein-tyrosine phosphatase dephosphorylates PGP to form phosphatidylglycerol (PG). Last, cardiolipin synthase catalyzes the synthesis of cardiolipin by transferring a phosphatidyl group from a second CDP-diacylglycerol to PG.

Proteins
Probable glycerol-3-phosphate dehydrogenase 2 (gpdh-2, P34517); Probable cardiolipin synthase (CMP-forming) (crls-1, O01916); Uncharacterized protein (F13D11.3, Q19388); CDP-diacylglycerol--glycerol-3-phosphate 3-phosphatidyltransferase (pgs-1, Q9BL79); Phosphatidate cytidylyltransferase (cdgs-1, P53439); Putative 1-acyl-sn-glycerol-3-phosphate acyltransferase acl-1 (acl-1, Q93841); Probable glycerol-3-phosphate acyltransferase, mitochondrial (acl-6, Q22949)

Metabolites
CDP-DG(16:0/18:0); CDP-DG(18:0/18:3(6Z,9Z,12Z)); CL(16:0/18:0/18:0/18:3(6Z,9Z,12Z)); Coenzyme A; Cytidine monophosphate; Cytidine triphosphate; Dihydroxyacetone phosphate; Glycerol 3-phosphate; Hydrogen Ion; LPA(16:0/0:0); NAD; NADH; PA(16:0/18:0); PG(16:0/18:0); PGP(16:0/18:0); Palmityl-CoA; Phosphate; Pyrophosphate; Stearoyl-CoA; Water

Reactions
1. NADH + Dihydroxyacetone phosphate + Hydrogen Ion => NAD + Glycerol 3-phosphate; catalysed by Glycerol-3-phosphate dehydrogenase [NAD(+)], cytoplasmic (gpdh-2)
2. Palmityl-CoA + Glycerol 3-phosphate => Coenzyme A + LPA(16:0/0:0); catalysed by Probable glycerol-3-phosphate acyltransferase, mitochondrial (acl-6)
3. Stearoyl-CoA + LPA(16:0/0:0) => Coenzyme A + PA(16:0/18:0); catalysed by Putative 1-acyl-sn-glycerol-3-phosphate acyltransferase acl-1 (acl-1)
4. Transport: PA(16:0/18:0) [Mitochondrial Outer Membrane] => PA(16:0/18:0) [Mitochondrial Inner Membrane]
5. Cytidine triphosphate + PA(16:0/18:0) => CDP-DG(16:0/18:0) + Pyrophosphate; catalysed by Phosphatidate cytidylyltransferase (cdgs-1); EC 2.7.7.41
6. CDP-DG(16:0/18:0) + Glycerol 3-phosphate => Cytidine monophosphate + PGP(16:0/18:0); catalysed by CDP-diacylglycerol--glycerol-3-phosphate 3-phosphatidyltransferase (pgs-1); EC 2.7.8.5
7. Water + PGP(16:0/18:0) => PG(16:0/18:0) + Phosphate; catalysed by Uncharacterized protein (F13D11.3)
8. CDP-DG(18:0/18:3(6Z,9Z,12Z)) + PG(16:0/18:0) => Cytidine monophosphate + CL(16:0/18:0/18:0/18:3(6Z,9Z,12Z)); catalysed by Probable cardiolipin synthase (CMP-forming) (crls-1)

Linked pathways
Glycolysis via Dihydroxyacetone phosphate